Fructose and mannose metabolism in Homo sapiens
Subsystem of blankName (saracardoso/Metabolic_Models), a genome-scale metabolic model of Homo sapiens. It holds 17 reactions and 27 genes.

reaction | equation | compartment | EC | gene rule | PMID
MAR00454 | ATP + glyceraldehyde => ADP + GAP + H+ | cytosol | 2.7.1.28 | - | 12125098 Closed in the default model.
MAR04315 | D-glucitol + NAD+ <=> fructose + H+ + NADH | cytosol | 1.1.1.14 | SORD | -
MAR04319 | ATP + fructose => ADP + fructose-6-phosphate + H+ | cytosol | 2.7.1.1 | HKDC1 or HK1 or HK2 or HK3 | 16906315, 7061426, 7150652, 8717435 Closed in the default model.
MAR04297 | ATP + fructose-6-phosphate => ADP + fructose-2,6-bisphosphate + H+ | cytosol | 2.7.1.105 | PFKFB4 or PFKFB2 or PFKFB1 or PFKFB3 | 7506254, 7688733 Closed in the default model.
MAR04706 | fructose-2,6-bisphosphate + H2O => fructose-6-phosphate + Pi | cytosol | 3.1.3.46, 3.1.3.11 | TIGAR or DLX4 or PFKFB4 or PFKFB2 or PFKFB1 or PFKFB3 | 11245921, 12379646, 15170386, 15581487, 16316985, 2837207 Closed in the default model.
MAR04383 | fructose-6-phosphate <=> mannose-6-phosphate | cytosol | 5.3.1.8 | MPI | 10571009, 12231825, 15033941, 2085314, 7702210, 8381960
MAR04385 | mannose-6-phosphate => mannose-1-phosphate | cytosol | 5.4.2.8 | POLR3H or PMM1 or PMM2 | 10593562, 12889654, 15361947
MAR04386 | GDP + H+ + mannose-1-phosphate => GDP-mannose + Pi | cytosol | 2.7.7.22, 2.7.7.13 | GMPPA or RNF123 or GMPPB or AMIGO3 | 13876695
MAR04399 | GDP-mannose => GDP-4-dehydro-6-deoxy-D-mannose + H2O | cytosol | 4.2.1.47 | GMDS | 9893952
MAR04400 | GDP-4-dehydro-6-deoxy-D-mannose + H+ + NADH => GDP-L-fucose + NAD+ | cytosol | 1.1.1.271 | GFUS | 10410995, 2428310, 9603974
MAR04401 | GDP-L-fucose + PPi <=> GTP + H+ + L-fucose-1-phosphate | cytosol | 2.7.7.30 | TNNI3K or FPGT or FPGT-TNNI3K | 5646162, 6251080
MAR04402 | 6-deoxy-L-galactose + ATP <=> ADP + H+ + L-fucose-1-phosphate | cytosol | 2.7.1.52 | FCSK | 12056818, 12413479
MAR08768 | GDP-4-dehydro-6-deoxy-D-mannose + H+ + NADPH => GDP-L-fucose + NADP+ | cytosol | 1.1.1.271 | GFUS | -
MAR04387 | GTP + H+ + mannose-1-phosphate => GDP-mannose + PPi | cytosol | 2.7.7.13 | GMPPA or GMPPB or AMIGO3 | 10025667, 8549746, 9451026
MAR04316 | D-glucitol + NADP+ => glucose + H+ + NADPH | cytosol | 1.1.1.21 | AKR1B1 or AKR1B10 | - Closed in the default model.
MAR04490 | ATP + mannose => ADP + H+ + mannose-6-phosphate | cytosol | 2.7.1.1 | HKDC1 or HK1 or HK2 or HK3 | 16906315, 7061426, 7150652, 8717435 Closed in the default model.
Aldehyde Reductase | D-glucitol + NAD+ => glucose + H+ + NADH | cytosol | 1.1.1.21 | - | 9537432 Closed in the default model.